Organism: Bos taurus
Category: Metabolite Pathway / Metabolic
Propagated by homology from SMP0032790

Summary:
A triglyceride (TG, triacylglycerol, TAG, or triacylglyceride) is an ester derived from glycerol and three fatty acids. Triglycerides are the main constituents of body fat in humans and other animals, as well as vegetable fat. They are also present in the blood to enable the bidirectional transference of adipose fat and blood glucose from the liver, and are a major component of human skin oils. (Wikipedia) De novo biosynthesis of triglycerides is also known as the phosphatidic acid pathway, and it is mainly associated with the liver and adipose tissue. All membrane-localized enzymes are coloured dark green in the image. First, dihydroxyacetone phosphate (or glycerone phosphate) from glycolysis is used by the cytosolic enzyme glycerol-3-phosphate dehydrogenase [NAD(+)] to synthesize sn-glycerol 3-phosphate. Second, the mitochondrial outer membrane enzyme glycerol-3-phosphate acyltransferase esterifies an acyl-group to the sn-1 position of sn-glycerol 3-phosphate to form 1-acyl-sn-glycerol 3-phosphate (lysophosphatidic acid or LPA). The next three steps are localized to the endoplasmic reticulum membrane. The enzyme 1-acyl-sn-glycerol-3-phosphate acyltransferase converts LPA into phosphatidic acid (1,2-diacyl-sn-glycerol 3-phosphate) by esterifying an acyl-group to the sn-2 position of the glycerol backbone. Next, magnesium-dependent phosphatidate phosphatase catalyzes the conversion of phosphatidic acid into diacylglycerol. Last, the enzyme diacylglycerol O-acyltransferase synthesizes triacylglycerol from diacylglycerol and a fatty acyl-CoA.

Reactions among these elements:
1. Dihydroxyacetone phosphate + NADH => Glycerol 3-phosphate + NAD; catalysed by Glycerol-3-phosphate dehydrogenase [NAD(+)], cytoplasmic (GPD1)
2. LysoPA(16:0/0:0) + Dihomo-γ-Linolenoyl-CoA => Coenzyme A + PA(16:0/20:3(8Z,11Z,14Z)); catalysed by 1-Acyl-sn-glycerol-3-phosphate acyltransferase (AGPAT1)
3. PA(16:0/20:3(8Z,11Z,14Z)) + Water => DG(16:0/20:3(8Z,11Z,14Z)/0:0) + Phosphate; catalysed by Phosphatidate phosphatase
4. DG(16:0/20:3(8Z,11Z,14Z)/0:0) + cis-Vaccenoyl-CoA => TG(16:0/20:3(8Z,11Z,14Z)/18:1(11Z)) + Coenzyme A; catalysed by Diacylglycerol O-acyltransferase

Proteins:
Glycerol-3-phosphate dehydrogenase [NAD(+)], cytoplasmic (GPD1, Q5EA88)

Metabolites:
cis-Vaccenoyl-CoA; Coenzyme A; DG(16:0/20:3(8Z,11Z,14Z)/0:0); Dihomo-γ-Linolenoyl-CoA; Dihydroxyacetone phosphate; Glycerol 3-phosphate; Hydrogen Ion; LysoPA(16:0/0:0); NAD; NADH; PA(16:0/20:3(8Z,11Z,14Z)); Phosphate; TG(16:0/20:3(8Z,11Z,14Z)/18:1(11Z)); Water

References:
PMID 16305752, PMID 16276094, PMID 11860120, PMID 19393038, PMID 11827942, PMID 12077321

Pathway: De Novo Triacylglycerol Biosynthesis TG(16:0/20:3(8Z,11Z,14Z)/18:1(11Z)) (SMP0159271)